One subsystem of EMBL GEMs Desulfovibrio legallii KHC7, a genome-scale metabolic model of Desulfovibrio legallii KHC7: 7 reactions and 8 genes.
The model file names no subsystems; reactions are grouped by the subsystem or pathway that their identifiers have in BiGG, VMH, KEGG or MetaCyc, so a group may be only a fragment of its pathway.

1. Alanine glyoxylate aminotransferase  irreversible, EC 2.6.1.44
   L-Alanine + Glyoxylate <=> Glycine + Pyruvate  (cytosol)
   Genes: WP_092152814.1

2. Glycine hydroxymethyltransferase, reversible, EC 2.1.2.1
   L-Serine + 5,6,7,8-Tetrahydrofolate <=> Glycine + H2O + 5,10-Methylenetetrahydrofolate  (cytosol)
   Genes: WP_092154148.1

3. Glycine C-acetyltransferase, EC 2.3.1.37
   Acetyl-CoA + Glycine <=> L-2-Amino-3-oxobutanoate + CoA  (cytosol)
   Genes: WP_092154082.1

4. Glycerate kinase, EC 2.7.1.31
   ATP + (R)-Glycerate => D-Glycerate 2-phosphate + ADP + H+  (cytosol)
   Genes: WP_092153635.1

5. Phosphoglycerate dehydrogenase, EC 1.1.1.95
   3-Phospho-D-glycerate + NAD+ => 3-Phosphohydroxypyruvate + H+ + NADH  (cytosol)
   Genes: WP_092152953.1 or WP_092155240.1

6. Phosphoserine transaminase, EC 2.6.1.52
   3-Phosphohydroxypyruvate + L-Glutamate => 2-Oxoglutarate + O-Phospho-L-serine  (cytosol)

7. L-serine deaminase, EC 4.3.1.19
   L-Serine => Ammonium + Pyruvate  (cytosol)
   Genes: WP_092153079.1 or WP_092154469.1

Genes: WP_092152814.1, WP_092154148.1, WP_092154082.1, WP_092153635.1, WP_092152953.1, WP_092155240.1, WP_092153079.1, WP_092154469.1

Subsystem: Glycine and Serine Metabolism